One subsystem of GCA_003269275.1 (dienerlab/2026_strain_course), a genome-scale metabolic model of an organism or community that the file does not name: 22 reactions and 2 genes.

1. Succinyl-CoA:acetyl-CoA C-acyltransferase, EC 2.3.1.16, 2.3.1.9
   CoA + 3-Oxoadipyl-CoA → Acetyl-CoA + Succinyl-CoA  (cytosol)
   Genes: QLTS01000001_1_399

2. Acetyl-CoA:acetyl-CoA C-acetyltransferase, EC 2.3.1.16, 2.3.1.9
   2 Acetyl-CoA ⇌ CoA + Acetoacetyl-CoA  (cytosol)
   Genes: QLTS01000001_1_399

3. acetyl-CoA:propanoyl-CoA 2-C-acetyltransferase, EC 2.3.1.16, 2.3.1.9
   Acetyl-CoA + Propionyl-CoA ⇌ CoA + 2-Methylacetoacetyl-CoA  (cytosol)
   Genes: QLTS01000001_1_399

4. butanoyl-CoA:acetyl-CoA C-butanoyltransferase, EC 2.3.1.16, 2.3.1.9
   Acetyl-CoA + Butyryl-CoA ⇌ CoA + 3-Oxohexanoyl-CoA  (cytosol)
   Genes: QLTS01000001_1_399

5. Octanoyl-CoA:acetyl-CoA C-acyltransferase, EC 2.3.1.16, 2.3.1.9
   Acetyl-CoA + Octanoyl-CoA ⇌ CoA + 3-Oxodecanoyl-CoA  (cytosol)
   Genes: QLTS01000001_1_399

6. myristoyl-CoA:acetylCoA C-myristoyltransferase, EC 2.3.1.16, 2.3.1.9
   Acetyl-CoA + Myristoyl-CoA ⇌ CoA + 3-Oxopalmitoyl-CoA  (cytosol)
   Genes: QLTS01000001_1_399

7. Decanoyl-CoA:acetyl-CoA C-acyltransferase, EC 2.3.1.16, 2.3.1.9
   Acetyl-CoA + Decanoyl-CoA ⇌ CoA + 3-Oxododecanoyl-CoA  (cytosol)
   Genes: QLTS01000001_1_399

8. Hexanoyl-CoA:acetyl-CoA C-acyltransferase, EC 2.3.1.16, 2.3.1.9
   Acetyl-CoA + Hexanoyl-CoA ⇌ CoA + 3-Oxooctanoyl-CoA  (cytosol)
   Genes: QLTS01000001_1_399

9. rxn03796, EC 2.3.1.16, 2.3.1.9
   CoA + Benzoyl acetyl-CoA ⇌ H+ + Acetyl-CoA + Benzoyl-CoA  (cytosol)
   Genes: QLTS01000001_1_399

10. Acyl-CoA:acetyl-CoA C-acyltransferase, EC 2.3.1.16, 2.3.1.9
   Acetyl-CoA + Acyl-CoA ⇌ CoA + 3-Oxoacyl-CoA  (cytosol)
   Genes: QLTS01000001_1_399

11. Lauroyl-CoA:acetyl-CoA C-acyltransferase, EC 2.3.1.16, 2.3.1.9
   Acetyl-CoA + Lauroyl-CoA ⇌ CoA + 3-Oxotetradecanoyl-CoA  (cytosol)
   Genes: QLTS01000001_1_399

12. rxn07681, EC 2.3.1.16, 2.3.1.9
   Acetyl-CoA + OPC6-CoA ⇌ CoA + 3-Oxo-OPC8-CoA  (cytosol)
   Genes: QLTS01000001_1_399

13. rxn07685, EC 2.3.1.16, 2.3.1.9
   Acetyl-CoA + OPC4-CoA ⇌ CoA + 3-Oxo-OPC6-CoA  (cytosol)
   Genes: QLTS01000001_1_399

14. rxn07689, EC 2.3.1.16, 2.3.1.9
   Acetyl-CoA + (+)-7-Isojasmonic acid CoA ⇌ CoA + 3-Oxo-OPC4-CoA  (cytosol)
   Genes: QLTS01000001_1_399

15. rxn07727, EC 2.3.1.16, 2.3.1.9
   Acetyl-CoA + (4Z,7Z,10Z,13Z,16Z,19Z)-Docosahexaenoyl-CoA ⇌ CoA + (6Z,9Z,12Z,15Z,18Z,21Z)-3-Oxotetracosahexa-6,9,12,15,18,21-enoyl-CoA  (cytosol)
   Genes: QLTS01000001_1_399

16. rxn07743, EC 2.3.1.16, 2.3.1.9
   Acetyl-CoA + (4Z,7Z,10Z,13Z,16Z)-Docosapentaenoyl-CoA ⇌ CoA + (6Z,9Z,12Z,15Z,18Z)-3-Oxotetracosapenta-6,9,12,15,18-enoyl-CoA  (cytosol)
   Genes: QLTS01000001_1_399

17. 7-methyl-3-oxo-6-octenoyl-CoA:acetyl-CoA C-acyltransferase, EC 2.3.1.16, 2.3.1.9
   CoA + 7-Methyl-3-oxo-6-octenoyl-CoA ⇌ Acetyl-CoA + 5-Methylhex-4-enoyl-CoA  (cytosol)
   Genes: QLTS01000001_1_399

18. 3-methylcrotonyl-CoA:acetyl-CoA C-acyltransferase, EC 2.3.1.16, 2.3.1.9
   CoA + 5-Methyl-3-oxo-4-hexenoyl-CoA ⇌ H+ + Acetyl-CoA + Dimethylacryloyl-CoA  (cytosol)
   Genes: QLTS01000001_1_399

19. Isopentenyl-diphosphate delta3-delta2-isomerase, EC 5.3.3.2
   Isopentenyldiphosphate ⇌ DMAPP  (cytosol)
   Genes: QLTS01000001_1_109

20. acetyl-CoA C-acyltransferase, putative / 3-ketoacyl-CoA thiolase, putative, EC 2.3.1.16, 2.3.1.9
   CoA + 3alpha,7alpha-Dihydroxy-5beta-24-oxocholestanoyl-CoA → Propionyl-CoA + Chenodeoxyglycocholoyl-CoA  (cytosol)
   Genes: QLTS01000001_1_399

21. 3-ketoacyl-CoA thiolase, EC 2.3.1.16, 2.3.1.9
   CoA + 3-Oxostearoyl-CoA → H+ + Acetyl-CoA + Palmitoyl-CoA  (cytosol)
   Genes: QLTS01000001_1_399

22. Isopentenyl phosphate isomerase, EC 5.3.3.2
   Isopentenyl phosphate ⇌ DMAP  (cytosol)
   Genes: QLTS01000001_1_109

Subsystem: mevalonate pathway II (archaea)